Shewanella frigidimarina NCIMB 400 (ModelSEED/ProjectNotebooks): Exchange and demand reactions
Organism: Shewanella frigidimarina NCIMB 400
89 reactions.

Boundary reactions, extracellular space, both ways: Ala-Gln; NH3; Sulfate; L-alanylglycine; CO2; Spermidine; Gly-Phe; Molybdate; Deoxyguanosine; Ala-Leu; BET; gly-asn-L; gly-glu-L; Hg2+; L-Lactate; L-Lysine; Inosine; Uracil; L-Isoleucine; Citrate; Deoxyuridine; K+; L-Leucine; Deoxycytidine; Vitamin B12r; met-L-ala-L; Phosphate; Thymidine; Nitrite; Uridine; O2; Adenosine; Urea; L-Proline; Putrescine; Nitrate; Gly-Leu; Deoxyadenosine; Glycine; Cl-; fe3; Cys-Gly; Succinate; (CH3)3NO; Formate; H2O; gly-pro-L; Taurine; Deoxyinosine; Gly-Tyr; Zn2+; ala-L-glu-L; Cu2+; PPi; L-Valine; L-Tyrosine; L-Glutamate; Mg; Co2+; Cytidine; Cd2+; Ala-His; Palmitate; (CH3)3N; Myristic acid; ala-L-Thr-L; 4-Hydroxy-benzylalcohol; ala-L-asp-L; D-Glucose; Pb; Gly-Gln; ocdca; Na+; Choline; Gly-Met; Ca2+; HYXN; Fumarate; Fe2+; 5-Methylthio-D-ribose; Cbl; Gly-Cys; H+; gly-asp-L; Mn2+; L-Serine; L-Tryptophan; Vitamin B12.
Boundary reactions, cytosol, both ways: Biomass.